Gut microbiome atlas model msp_0209: Starch and sucrose metabolism
Organism: Enterobacter roggenkampii (metagenomic species pangenome msp_0209)
17 reactions.
The model file names no subsystems; reactions are grouped by the subsystem or pathway that their identifiers have in BiGG, VMH, KEGG or MetaCyc, so a group may be only a fragment of its pathway.

- H2O + TRHL => 2 D-Glucose in the cytosol. alpha,alpha-Trehalose glucohydrolase (EC 3.2.1.28), no gene assigned.
- Phosphate + H+ + CELB <=> D-Glucose + Glucose-1-phosphate in the cytosol. Cellobiose:orthophosphate alpha-D-glucosyltransferase (EC 2.4.1.20), no gene assigned.
- Maltose + Amylotriose <=> D-Glucose + Maltotetraose in the cytosol. Amylomaltase (maltotriose) (EC 2.4.1.25), no gene assigned.
- Maltose + Maltotetraose <=> D-Glucose + Maltopentaose in the cytosol. Amylomaltase (maltotetraose) (EC 2.4.1.25), no gene assigned.
- Maltose + Maltopentaose <=> D-Glucose + Maltohexaose in the cytosol. Amylomaltase (maltopentaose) (EC 2.4.1.25), no gene assigned.
- ATP + Glucose-1-phosphate <=> PPi + ADPglucose in the cytosol. ATP:alpha-D-glucose-1-phosphate adenyltransferase (EC 2.7.7.27), no gene assigned.
- Phosphate + H+ + Starch <=> Glucose-1-phosphate + Amylose in the cytosol. 1,4-alpha-D-Glucan:orthophosphate alpha-D-glucosyltransferase (EC 2.4.1.1), no gene assigned.
- H2O + CELB => 2 beta-D-Glucose in the cytosol. beta-D-Glucoside glucohydrolase (EC 3.2.1.21), no gene assigned.
- H2O + CELB => 2 D-Glucose in the cytosol. 1,4-beta-D-Glucan glucohydrolase (EC 3.2.1.74, 3.2.1.21), no gene assigned.
- H+ + UDPglucuronate <=> CO2 + UDP-xylose in the cytosol. UDP-D-glucuronate carboxy-lyase (EC 4.1.1.35), no gene assigned.
- beta-D-Glucose 1-phosphate <=> beta-D-Glucose 6-phosphate in the cytosol. beta-D-Glucose 1-phosphate 1,6-phosphomutase (EC 5.4.2.6), no gene assigned.
- H+ + Sucrose + Protein N-pros-phosphohistidine => 6-Phosphosucrose + Protein histidine in the cytosol. Protein-N(pai)-phosphohistidine:sugar N(pai)-phosphotransferase (EC 2.7.1.69), no gene assigned.
- H2O + 6-Phosphosucrose => D-glucose-6-phosphate + D-Fructose in the cytosol. Sucrose 6-phosphate fructohydrolase (EC 3.2.1.26), no gene assigned.
- H2O + Cyclomaltodextrin => Maltodextrin in the cytosol. Cyclomaltodextrin dextrin-hydrolase (decyclizing) (EC 3.2.1.54), no gene assigned.
- H2O + D-Glucoside => D-Glucose + ROH in the cytosol. D-Glucoside glucohydrolase (EC 3.2.1.21), no gene assigned.
- Starch => 4 D-Glucose + Maltose in the cytosol. 1,4-alpha-D-Glucan maltohydrolase (EC 3.2.1.2), no gene assigned.
- H2O + Maltose => 2 D-Glucose in the cytosol. alpha-D-Glucoside glucohydrolase (EC 3.2.1.20), no gene assigned.